Subdoligranulum_variabile_DSM_15176_kbase_refined (hzauzqy/Exogenous-Nutrients): Arginine and proline metabolism
Organism: Subdoligranulum variabile DSM 15176
13 reactions and 13 genes.

1. acetylornithine transaminase, EC 2.6.1.11
   N(2)-acetyl-L-ornithine + 2-Oxoglutarate <-> 2-acetamido-5-oxopentanoate + L-glutamate  (cytosol)
   Genes: Subdoligranulum_variabile_DSM_15176.fna_assembly.RAST.CDS.308 or Subdoligranulum_variabile_DSM_15176.fna_assembly.RAST.CDS.181

2. glutamate 5-kinase, EC 2.7.2.11
   ATP + L-glutamate -> ADP + L-Glutamate 5-phosphate  (cytosol)
   Genes: Subdoligranulum_variabile_DSM_15176.fna_assembly.RAST.CDS.2618

3. Glutamate-5-semialdehyde dehydrogenase, reversible
   L-Glutamate 5-phosphate + H+ + NADPH <-> L-Glutamate 5-semialdehyde + NADP+ + phosphate  (cytosol)
   Genes: Subdoligranulum_variabile_DSM_15176.fna_assembly.RAST.CDS.2619

4. ornithine transacetylase, EC 2.3.1.35
   N(2)-acetyl-L-ornithine + L-glutamate <-> N-acetyl-L-glutamate(2-) + Ornithine  (cytosol)
   Genes: Subdoligranulum_variabile_DSM_15176.fna_assembly.RAST.CDS.179

5. acetylglutamate kinase, EC 2.7.2.8
   N-acetyl-L-glutamate(2-) + ATP -> N-acetyl-L-gamma-glutamyl phosphate(3-) + ADP  (cytosol)
   Genes: Subdoligranulum_variabile_DSM_15176.fna_assembly.RAST.CDS.180

6. arginine decarboxylase, EC 4.1.1.19
   L-arginine + H+ -> agmatinium(2+) + CO2  (cytosol)
   Genes: Subdoligranulum_variabile_DSM_15176.fna_assembly.RAST.CDS.438

7. agmatinase, EC 3.5.3.11
   agmatinium(2+) + H2O -> Putrescine + Urea  (cytosol)
   Genes: Subdoligranulum_variabile_DSM_15176.fna_assembly.RAST.CDS.440

8. carboxyspermidine:NADP+ oxidoreductase, EC 1.5.1.43
   L-Aspartate 4-semialdehyde + NADPH + Putrescine <-> Carboxyspermidine + H2O + NADP+  (cytosol)
   Genes: Subdoligranulum_variabile_DSM_15176.fna_assembly.RAST.CDS.441

9. carboxyspermidine decarboxylase, EC 4.1.1, 4.1.1.96
   Carboxyspermidine + 2 H+ -> CO2 + Spermidine  (cytosol)
   Genes: Subdoligranulum_variabile_DSM_15176.fna_assembly.RAST.CDS.442

10. 2-dehydro-3-deoxy-phosphogluconate aldolase, EC 4.1.3.16, 4.1.3.42
   4-hydroxy-2-oxoglutarate(2-) <-> glyoxylate + Pyruvate  (cytosol)
   Genes: Subdoligranulum_variabile_DSM_15176.fna_assembly.RAST.CDS.1382 and Subdoligranulum_variabile_DSM_15176.fna_assembly.RAST.CDS.1382

11. methylthioadenosine nucleosidase, EC 3.2.2.16, 3.2.2.9
   5-Methylthioadenosine + H2O -> 5-Methylthio-D-ribose + Adenine  (cytosol)
   Genes: Subdoligranulum_variabile_DSM_15176.fna_assembly.RAST.CDS.3027 and Subdoligranulum_variabile_DSM_15176.fna_assembly.RAST.CDS.3027

12. L-ProlineNADP+ 5-oxidoreductase
   NADP+ + L-proline <-> 1-Pyrroline-5-carboxylate + 2 H+ + NADPH  (cytosol)
   Genes: Subdoligranulum_variabile_DSM_15176.fna_assembly.RAST.CDS.2617

13. L-ProlineNAD+ 5-Oxidoreductase, EC 1.5.1.2, 1.5.99.8
   NAD+ + L-proline -> 1-Pyrroline-5-carboxylate + 2 H+ + NADH  (cytosol)
   Genes: Subdoligranulum_variabile_DSM_15176.fna_assembly.RAST.CDS.2617